Pathway: Biosynthesis of secondary metabolites - Corynebacterium yudongzhengii (part 1 of 2)
KEGG pathway cyz01110
Organism: Corynebacterium yudongzhengii (Prokaryotes > Bacteria > Actinomycetota > Corynebacterium)
Derived from the reference map by orthology, which does not show that the pathway is active here.
Only part of this genome's gene assignments is listed here.
Class: Pathway map

[Histidine biosynthesis, PRPP => histidine (module M00026, complete in this genome)]
(1) 5-Phospho-alpha-D-ribose 1-diphosphate <=> 1-(5-Phospho-D-ribosyl)-ATP. Reaction R01071.
(2) 1-(5-Phospho-D-ribosyl)-ATP <=> Phosphoribosyl-AMP. 1-(5-Phospho-D-ribosyl)-ATP + H2O <=> Phosphoribosyl-AMP + Diphosphate (R04035, EC 3.6.1.31). Catalysed by phosphoribosyl-ATP pyrophosphohydrolase: C3B44_05620.
(3) Phosphoribosyl-AMP <=> 5-(5-Phospho-D-ribosylaminoformimino)-1-(5-phosphoribosyl)-imidazole-4-carboxamide. Reaction R04037.
(4) 5-(5-Phospho-D-ribosylaminoformimino)-1-(5-phosphoribosyl)-imidazole-4-carboxamide <=> N-(5'-Phospho-D-1'-ribulosylformimino)-5-amino-1-(5''-phospho-D-ribosyl)-4-imidazolecarboxamide. Reaction R04640.
(5) N-(5'-Phospho-D-1'-ribulosylformimino)-5-amino-1-(5''-phospho-D-ribosyl)-4-imidazolecarboxamide <=> D-erythro-1-(Imidazol-4-yl)glycerol 3-phosphate. Reaction R04558.
(6) D-erythro-1-(Imidazol-4-yl)glycerol 3-phosphate <=> 3-(Imidazol-4-yl)-2-oxopropyl phosphate. Reaction R03457.
(7) 3-(Imidazol-4-yl)-2-oxopropyl phosphate <=> L-Histidinol phosphate. L-Histidinol phosphate + 2-Oxoglutarate <=> 3-(Imidazol-4-yl)-2-oxopropyl phosphate + L-Glutamate (R03243, EC 2.6.1.9). Catalysed by histidinol-phosphate aminotransferase: C3B44_00655, C3B44_03895.
(8) L-Histidinol phosphate <=> L-Histidinol. L-Histidinol phosphate + H2O <=> L-Histidinol + Orthophosphate (R03013, EC 3.1.3.15). Catalysed by histidinol-phosphatase: hisN (C3B44_08545).
(9) L-Histidinol <=> L-Histidinal. L-Histidinol + NAD+ <=> L-Histidinal + NADH + H+ (R03012, EC 1.1.1.23). Catalysed by histidinol dehydrogenase: hisD (C3B44_03890).
(10) L-Histidinal <=> L-Histidine. L-Histidinal + H2O + NAD+ <=> L-Histidine + NADH + H+ (R01163, EC 1.1.1.23). Catalysed by histidinol dehydrogenase: hisD.

[Tryptophan biosynthesis, chorismate => tryptophan (module M00023, complete in this genome)]
(1) Chorismate <=> Anthranilate. Reaction R00985 or R00986.
(2) Anthranilate <=> N-(5-Phospho-D-ribosyl)anthranilate. N-(5-Phospho-D-ribosyl)anthranilate + Diphosphate <=> Anthranilate + 5-Phospho-alpha-D-ribose 1-diphosphate (R01073, EC 2.4.2.18). Catalysed by anthranilate phosphoribosyltransferase: trpD (C3B44_11430).
(3) N-(5-Phospho-D-ribosyl)anthranilate <=> 1-(2-Carboxyphenylamino)-1-deoxy-D-ribulose 5-phosphate (R03509, EC 5.3.1.24). Catalysed by indole-3-glycerol phosphate synthase / phosphoribosylanthranilate isomerase: C3B44_11435.
(4) 1-(2-Carboxyphenylamino)-1-deoxy-D-ribulose 5-phosphate <=> Indoleglycerol phosphate. 1-(2-Carboxyphenylamino)-1-deoxy-D-ribulose 5-phosphate <=> Indoleglycerol phosphate + CO2 + H2O (R03508, EC 4.1.1.48). Catalysed by indole-3-glycerol phosphate synthase / phosphoribosylanthranilate isomerase: C3B44_11435.
(5) Indoleglycerol phosphate <=> L-Tryptophan. L-Serine + Indoleglycerol phosphate <=> L-Tryptophan + D-Glyceraldehyde 3-phosphate + H2O (R02722, EC 4.2.1.20). Catalysed by tryptophan synthase beta chain: trpB (C3B44_11440).

[dTDP-L-Rha biosynthesis, Glc-1P => dTDP-L-Rha (module M00793, complete in this genome)]
(1) D-Glucose 1-phosphate <=> dTDP-glucose. dTTP + D-Glucose 1-phosphate <=> Diphosphate + dTDP-glucose (R02328, EC 2.7.7.24). Catalysed by glucose-1-phosphate thymidylyltransferase: rfbA (C3B44_01170).
(2) dTDP-glucose <=> dTDP-4-oxo-6-deoxy-D-glucose. dTDP-glucose <=> dTDP-4-oxo-6-deoxy-D-glucose + H2O (R06513, EC 4.2.1.46). Catalysed by dTDP-glucose 4,6-dehydratase: rfbB (C3B44_01180).
(3) dTDP-4-oxo-6-deoxy-D-glucose <=> dTDP-4-dehydro-beta-L-rhamnose (R06514, EC 5.1.3.13). Catalysed by dTDP-4-dehydrorhamnose 3,5-epimerase/reductase: rfbD (C3B44_01175).
(4) dTDP-4-dehydro-beta-L-rhamnose <=> dTDP-L-rhamnose. dTDP-L-rhamnose + NADP+ <=> dTDP-4-dehydro-beta-L-rhamnose + NADPH + H+ (R02777, EC 1.1.1.133). Catalysed by dTDP-4-dehydrorhamnose 3,5-epimerase/reductase: rfbD.

[Leucine biosynthesis, 2-oxoisovalerate => 2-oxoisocaproate (module M00432, complete in this genome)]
(1) 3-Methyl-2-oxobutanoic acid + Acetyl-CoA <=> alpha-Isopropylmalate. alpha-Isopropylmalate + CoA <=> Acetyl-CoA + 3-Methyl-2-oxobutanoic acid + H2O (R01213, EC 2.3.3.13). Catalysed by 2-isopropylmalate synthase: leuA (C3B44_00840).
(2) alpha-Isopropylmalate <=> (2R,3S)-3-Isopropylmalate. alpha-Isopropylmalate <=> 2-Isopropylmaleate + H2O (R03968, EC 4.2.1.33). Catalysed by 3-isopropylmalate/(R)-2-methylmalate dehydratase large subunit: leuC (C3B44_06460); 3-isopropylmalate/(R)-2-methylmalate dehydratase small subunit: leuD (C3B44_06455). Then: (2R,3S)-3-Isopropylmalate <=> 2-Isopropylmaleate + H2O (R04001, EC 4.2.1.33). Catalysed by 3-isopropylmalate/(R)-2-methylmalate dehydratase large subunit: leuC; 3-isopropylmalate/(R)-2-methylmalate dehydratase small subunit: leuD.
(3) (2R,3S)-3-Isopropylmalate => 4-Methyl-2-oxopentanoate. Reaction R04426 then R01652.

[Cysteine biosynthesis, serine => cysteine (module M00021, complete in this genome)]
(1) L-Serine <=> O-Acetyl-L-serine. L-Serine + Acetyl-CoA <=> O-Acetyl-L-serine + CoA (R00586, EC 2.3.1.30). Catalysed by serine O-acetyltransferase: cysE (C3B44_09660).
(2) O-Acetyl-L-serine + Hydrogen sulfide <=> L-Cysteine. O-Acetyl-L-serine + Hydrogen sulfide <=> L-Cysteine + Acetate (R00897, EC 2.5.1.47). Catalysed by cysteine synthase: cysK (C3B44_09655).

[Trehalose biosynthesis, D-glucose-1P => trehalose (module M00565, partly present)]
(1) D-Glucose 1-phosphate <=> ADP-glucose. ATP + D-Glucose 1-phosphate <=> Diphosphate + ADP-glucose (R00948, EC 2.7.7.27). Catalysed by glucose-1-phosphate adenylyltransferase: glgC (C3B44_07115).
(2) ADP-glucose <=> Amylose. Reaction R02421.
(3) Amylose <=> Starch (R02110, EC 2.4.1.18). Catalysed by 1,4-alpha-glucan branching enzyme: C3B44_06760.
(4) Starch <=> Maltodextrin. Starch + n H2O <=> (n+1) Maltodextrin (R11261, EC 3.2.1.68). Catalysed by isoamylase: glgX (C3B44_03870).
(5) Maltodextrin <=> 1-alpha-D-[(1->4)-alpha-D-Glucosyl](n-1)-alpha-D-glucopyranoside (R01824, EC 5.4.99.15). Catalysed by (1->4)-alpha-D-glucan 1-alpha-D-glucosylmutase: treY (C3B44_03855).
(6) 1-alpha-D-[(1->4)-alpha-D-Glucosyl](n-1)-alpha-D-glucopyranoside <=> alpha,alpha-Trehalose. 1-alpha-D-[(1->4)-alpha-D-Glucosyl](n-1)-alpha-D-glucopyranoside + H2O <=> alpha,alpha-Trehalose + Maltodextrin (R11256, EC 3.2.1.141). Catalysed by maltooligosyltrehalose trehalohydrolase: treZ (C3B44_03830).

[Ornithine-ammonia cycle (module M00978, partly present)]
(1) Ammonia <=> L-Glutamine. ATP + L-Glutamate + Ammonia <=> ADP + Orthophosphate + L-Glutamine (R00253, EC 6.3.1.2). Catalysed by glutamine synthetase: C3B44_03355, glnA (C3B44_03445), glnA (C3B44_04155).
(2) L-Glutamine <=> Carbamoyl phosphate. 2 ATP + L-Glutamine + HCO3- + H2O <=> 2 ADP + Orthophosphate + L-Glutamate + Carbamoyl phosphate (R00575, EC 6.3.5.5). Catalysed by carbamoyl-phosphate synthase large subunit: carB (C3B44_05230); carbamoyl-phosphate synthase small subunit: C3B44_05225.
(3) Carbamoyl phosphate <=> L-Citrulline. Carbamoyl phosphate + L-Ornithine <=> Orthophosphate + L-Citrulline (R01398, EC 2.1.3.3). Catalysed by ornithine carbamoyltransferase: argF (C3B44_06080).
(4) L-Citrulline <=> N-(L-Arginino)succinate. ATP + L-Citrulline + L-Aspartate <=> AMP + Diphosphate + N-(L-Arginino)succinate (R01954, EC 6.3.4.5). Catalysed by argininosuccinate synthase: C3B44_06070.
(5) N-(L-Arginino)succinate <=> L-Arginine. N-(L-Arginino)succinate <=> Fumarate + L-Arginine (R01086, EC 4.3.2.1). Catalysed by argininosuccinate lyase: argH (C3B44_06065).
(6) L-Arginine <=> CO2 + Ammonia. Reaction R13308.

[Shikimate pathway, phosphoenolpyruvate + erythrose-4P => chorismate (module M00022, partly present)]
(1) Phosphoenolpyruvate + D-Erythrose 4-phosphate <=> 2-Dehydro-3-deoxy-D-arabino-heptonate 7-phosphate. Phosphoenolpyruvate + D-Erythrose 4-phosphate + H2O <=> 2-Dehydro-3-deoxy-D-arabino-heptonate 7-phosphate + Orthophosphate (R01826, EC 2.5.1.54). Catalysed by 3-deoxy-7-phosphoheptulonate synthase: C3B44_07560.
(2) 2-Dehydro-3-deoxy-D-arabino-heptonate 7-phosphate <=> 3-Dehydroquinate. Reaction R03083.
(3) 3-Dehydroquinate <=> 3-Dehydroshikimate. 3-Dehydroquinate <=> 3-Dehydroshikimate + H2O (R03084, EC 4.2.1.10). Catalysed by 3-dehydroquinate dehydratase II: aroQ (C3B44_05175).
(4) 3-Dehydroshikimate <=> Shikimate. Reaction R02413.
(5) Shikimate <=> Shikimate 3-phosphate. Reaction R02412.
(6) Shikimate 3-phosphate <=> 5-O-(1-Carboxyvinyl)-3-phosphoshikimate. Phosphoenolpyruvate + Shikimate 3-phosphate <=> Orthophosphate + 5-O-(1-Carboxyvinyl)-3-phosphoshikimate (R03460, EC 2.5.1.19). Catalysed by 3-phosphoshikimate 1-carboxyvinyltransferase: aroA (C3B44_02800).
(7) 5-O-(1-Carboxyvinyl)-3-phosphoshikimate <=> Chorismate. 5-O-(1-Carboxyvinyl)-3-phosphoshikimate <=> Chorismate + Orthophosphate (R01714, EC 4.2.3.5). Catalysed by chorismate synthase: C3B44_05160.

[Glyoxylate cycle (module M00012, partly present)]
(1) Acetyl-CoA + Oxaloacetate <=> Citrate. Citrate + CoA <=> Acetyl-CoA + H2O + Oxaloacetate (R00351, EC 2.3.3.1, 2.3.3.5). Catalysed by citrate synthase: C3B44_08270; 2-methylcitrate synthase: C3B44_02495.
(2) Citrate <=> cis-Aconitate. Citrate <=> cis-Aconitate + H2O (R01325, EC 4.2.1.3). Catalysed by aconitate hydratase A / 2-methylisocitrate dehydratase: acnA (C3B44_05515).
(3) cis-Aconitate <=> Isocitrate. Isocitrate <=> cis-Aconitate + H2O (R01900, EC 4.2.1.3). Catalysed by aconitate hydratase A / 2-methylisocitrate dehydratase: acnA.
(4) Isocitrate <=> Glyoxylate. Reaction R00479.
(5) Acetyl-CoA + Glyoxylate => (S)-Malate. Reaction R00472 or R00473 then R10612.
(6) (S)-Malate <=> Oxaloacetate. (S)-Malate + NAD+ <=> Oxaloacetate + NADH + H+ (R00342, EC 1.1.1.37). Catalysed by malate dehydrogenase: C3B44_09000.

[Further reactions]
* OPC8-CoA <=> trans-2-Enoyl-OPC8-CoA. OPC8-CoA + FAD <=> trans-2-Enoyl-OPC8-CoA + FADH2 (R07888, EC 1.3.3.6). Catalysed by acyl-CoA oxidase: C3B44_04070.
* OPC6-CoA <=> trans-2-Enoyl-OPC6-CoA. OPC6-CoA + FAD <=> trans-2-Enoyl-OPC6-CoA + FADH2 (R07892, EC 1.3.3.6). Catalysed by acyl-CoA oxidase: C3B44_04070.
* OPC4-CoA <=> trans-2-Enoyl-OPC4-CoA. OPC4-CoA + FAD <=> trans-2-Enoyl-OPC4-CoA + FADH2 (R07896, EC 1.3.3.6). Catalysed by acyl-CoA oxidase: C3B44_04070.
* Acetyl-CoA <=> Acetoacetyl-CoA. 2 Acetyl-CoA <=> CoA + Acetoacetyl-CoA (R00238, EC 2.3.1.9). Catalysed by acetyl-CoA C-acetyltransferase: C3B44_04060, C3B44_08920, C3B44_09035.
* (1R,6R)-6-Hydroxy-2-succinylcyclohexa-2,4-diene-1-carboxylate <=> 2-Succinylbenzoate. 2-Succinylbenzoate + H2O <=> (1R,6R)-6-Hydroxy-2-succinylcyclohexa-2,4-diene-1-carboxylate (R04031, EC 4.2.1.113). Catalysed by o-succinylbenzoate synthase: C3B44_01545.
* 1,4-Dihydroxy-2-naphthoyl-CoA <=> 1,4-Dihydroxy-2-naphthoate. 1,4-Dihydroxy-2-naphthoyl-CoA + H2O <=> 1,4-Dihydroxy-2-naphthoate + CoA (R07262, EC 3.1.2.28). Catalysed by 1,4-dihydroxy-2-naphthoyl-CoA hydrolase: C3B44_05785.
* Pyruvate <=> (S)-2-Acetolactate. (S)-2-Acetolactate + CO2 <=> 2 Pyruvate (R00226, EC 2.2.1.6). Catalysed by acetolactate synthase I/II/III large subunit: C3B44_06585.
* 3-Methyl-2-oxobutanoic acid <=> L-Valine. L-Valine + 2-Oxoglutarate <=> 3-Methyl-2-oxobutanoic acid + L-Glutamate (R01214, EC 2.6.1.42). Catalysed by branched-chain amino acid aminotransferase: C3B44_03500.
* 2-Oxobutanoate <=> (S)-2-Aceto-2-hydroxybutanoate. Pyruvate + 2-Oxobutanoate <=> (S)-2-Aceto-2-hydroxybutanoate + CO2 (R08648, EC 2.2.1.6). Catalysed by acetolactate synthase I/II/III large subunit: C3B44_06585.
* (S)-3-Methyl-2-oxopentanoic acid <=> L-Isoleucine. L-Isoleucine + 2-Oxoglutarate <=> (S)-3-Methyl-2-oxopentanoic acid + L-Glutamate (R02199, EC 2.6.1.42). Catalysed by branched-chain amino acid aminotransferase: C3B44_03500.
* (S)-4-Amino-5-oxopentanoate <=> 5-Aminolevulinate. 5-Aminolevulinate <=> (S)-4-Amino-5-oxopentanoate (R02272, EC 5.4.3.8). Catalysed by glutamate-1-semialdehyde 2,1-aminomutase: hemL (C3B44_01450).
* Hydroxymethylbilane <=> Uroporphyrinogen III. Hydroxymethylbilane <=> Uroporphyrinogen III + H2O (R03165, EC 4.2.1.75). Catalysed by uroporphyrinogen III methyltransferase / synthase: C3B44_01415.
* Hydrogen peroxide <=> Oxygen. 2 Hydrogen peroxide <=> Oxygen + 2 H2O (R00009, EC 1.11.1.6). Catalysed by catalase: C3B44_00870.
* Glycine <=> Ammonia. Glycine + Tetrahydrofolate + NAD+ <=> 5,10-Methylenetetrahydrofolate + Ammonia + CO2 + NADH + H+ (R01221, EC 1.4.1.27). Catalysed by glycine cleavage system P protein (glycine dehydrogenase): gcvP (C3B44_03480); dihydrolipoyl dehydrogenase: lpdA (C3B44_01205); glycine cleavage system T protein (aminomethyltransferase): gcvT (C3B44_03475); glycine cleavage system H protein: gcvH (C3B44_03470).
* 2,5-Diamino-6-(5-phospho-D-ribosylamino)pyrimidin-4(3H)-one <=> 5-Amino-6-(5'-phosphoribosylamino)uracil. 2,5-Diamino-6-(5-phospho-D-ribosylamino)pyrimidin-4(3H)-one + H2O <=> 5-Amino-6-(5'-phosphoribosylamino)uracil + Ammonia (R03459, EC 3.5.4.26). Catalysed by diaminohydroxyphosphoribosylaminopyrimidine deaminase / 5-amino-6-(5-phosphoribosylamino)uracil reductase: ribD (C3B44_05300).
* 5-Amino-6-(5'-phosphoribosylamino)uracil <=> 5-Amino-6-(5'-phospho-D-ribitylamino)uracil. 5-Amino-6-(5'-phospho-D-ribitylamino)uracil + NADP+ <=> 5-Amino-6-(5'-phosphoribosylamino)uracil + NADPH + H+ (R03458, EC 1.1.1.193). Catalysed by diaminohydroxyphosphoribosylaminopyrimidine deaminase / 5-amino-6-(5-phosphoribosylamino)uracil reductase: ribD.
* Riboflavin <=> FMN. ATP + Riboflavin <=> ADP + FMN (R00549, EC 2.7.1.26). Catalysed by riboflavin kinase / FMN adenylyltransferase: C3B44_04555.
* FMN <=> FAD. ATP + FMN <=> Diphosphate + FAD (R00161, EC 2.7.7.2). Catalysed by riboflavin kinase / FMN adenylyltransferase: C3B44_04555.
* D-Fructose 6-phosphate <=> D-Mannose 6-phosphate. D-Mannose 6-phosphate <=> D-Fructose 6-phosphate (R00772, EC 5.3.1.8). Catalysed by mannose-6-phosphate isomerase: manA (C3B44_02675).
* D-Mannose 6-phosphate <=> D-Mannose 1-phosphate (R01818, EC 5.4.2.8). Catalysed by phosphomannomutase: C3B44_02665, C3B44_04225.
* D-Mannose 1-phosphate <=> GDP-mannose. GTP + D-Mannose 1-phosphate <=> Diphosphate + GDP-mannose (R00885, EC 2.7.7.13). Catalysed by mannose-1-phosphate guanylyltransferase: C3B44_02645.
* D-Glyceraldehyde 3-phosphate + Pyruvate <=> 1-Deoxy-D-xylulose 5-phosphate. Pyruvate + D-Glyceraldehyde 3-phosphate <=> 1-Deoxy-D-xylulose 5-phosphate + CO2 (R05636, EC 2.2.1.7). Catalysed by 1-deoxy-D-xylulose-5-phosphate synthase: dxs (C3B44_04875).
* Uroporphyrinogen III <=> Precorrin 2. 2 S-Adenosyl-L-methionine + Uroporphyrinogen III <=> 2 S-Adenosyl-L-homocysteine + Precorrin 2 (R03194, EC 2.1.1.107). Catalysed by uroporphyrin-III C-methyltransferase: cobA (C3B44_04425); uroporphyrinogen III methyltransferase / synthase: C3B44_01415.
* Indoleglycerol phosphate <=> Indole. Indoleglycerol phosphate <=> Indole + D-Glyceraldehyde 3-phosphate (R02340, EC 4.2.1.20). Catalysed by tryptophan synthase beta chain: trpB.
* LL-2,6-Diaminoheptanedioate <=> meso-2,6-Diaminoheptanedioate (R02735, EC 5.1.1.7). Catalysed by diaminopimelate epimerase: C3B44_04695.
* meso-2,6-Diaminoheptanedioate <=> L-Lysine. meso-2,6-Diaminoheptanedioate <=> L-Lysine + CO2 (R00451, EC 4.1.1.20). Catalysed by diaminopimelate decarboxylase: C3B44_06340, lysA (C3B44_06945).
* 3-Methyl-2-oxobutanoic acid <=> 2-Dehydropantoate. 5,10-Methylenetetrahydrofolate + 3-Methyl-2-oxobutanoic acid + H2O <=> Tetrahydrofolate + 2-Dehydropantoate (R01226, EC 2.1.2.11). Catalysed by 3-methyl-2-oxobutanoate hydroxymethyltransferase: panB (C3B44_05750).
* Phenylpyruvate <=> L-Phenylalanine. L-Phenylalanine + 2-Oxoglutarate <=> Phenylpyruvate + L-Glutamate (R00694, EC 2.6.1.9). Catalysed by histidinol-phosphate aminotransferase: C3B44_00655, C3B44_03895.
* trans,trans-Farnesyl diphosphate <=> di-trans,poly-cis-Undecaprenyl diphosphate. trans,trans-Farnesyl diphosphate + 8 Isopentenyl diphosphate <=> di-trans,poly-cis-Undecaprenyl diphosphate + 8 Diphosphate (R06447, EC 2.5.1.31). Catalysed by undecaprenyl diphosphate synthase: C3B44_03125.
* Acetyl-CoA <=> Malonyl-CoA. ATP + Acetyl-CoA + HCO3- <=> ADP + Orthophosphate + Malonyl-CoA (R00742, EC 6.4.1.2). Catalysed by acetyl-CoA/propionyl-CoA/long-chain acyl-CoA carboxylase, biotin carboxylase, biotin carboxyl carrier protein: C3B44_02510, C3B44_07325.
* Acetaldehyde <=> Acetate. Acetaldehyde + NADP+ + H2O <=> Acetate + NADPH + H+ (R00711, EC 1.2.1.-). Catalysed by aldehyde dehydrogenase: C3B44_10535.
* Malonyl-CoA <=> Dodecanoyl-[acyl-carrier protein]. Malonyl-CoA + Acetyl-CoA <=> Dodecanoyl-[acyl-carrier protein] (R11671). Catalysed by 3-oxoacyl-[acyl-carrier protein] reductase: C3B44_04055, C3B44_08365.
* Pyruvate <=> Phosphoenolpyruvate. ATP + Pyruvate <=> ADP + Phosphoenolpyruvate (R00200, EC 2.7.1.40). Catalysed by pyruvate kinase: pyk (C3B44_03955), C3B44_11060.
* Pyruvate <=> Acetyl-CoA. Pyruvate + CoA + NAD+ <=> Acetyl-CoA + CO2 + NADH + H+ (R00209, EC 1.2.1.104). Catalysed by pyruvate dehydrogenase E1 component: aceE (C3B44_03275); dihydrolipoyl dehydrogenase: lpdA; pyruvate dehydrogenase E2 component (dihydrolipoyllysine-residue acetyltransferase): C3B44_03485.
* Oxaloacetate <=> Phosphoenolpyruvate. GTP + Oxaloacetate <=> GDP + Phosphoenolpyruvate + CO2 (R00431, EC 4.1.1.32). Catalysed by phosphoenolpyruvate carboxykinase (GTP): C3B44_10880.
* Oxaloacetate <=> Phosphoenolpyruvate. ITP + Oxaloacetate <=> IDP + Phosphoenolpyruvate + CO2 (R00726, EC 4.1.1.32). Catalysed by phosphoenolpyruvate carboxykinase (GTP): C3B44_10880.
* L-Tyrosine <=> 3-(4-Hydroxyphenyl)pyruvate. L-Tyrosine + 2-Oxoglutarate <=> 3-(4-Hydroxyphenyl)pyruvate + L-Glutamate (R00734, EC 2.6.1.9). Catalysed by histidinol-phosphate aminotransferase: C3B44_00655, C3B44_03895.
* Isopentenyl diphosphate + Geranyl diphosphate <=> 2-cis,6-trans-Farnesyl diphosphate. Geranyl diphosphate + Isopentenyl diphosphate <=> 2-cis,6-trans-Farnesyl diphosphate + Diphosphate (R08528, EC 2.5.1.68). Catalysed by short-chain Z-isoprenyl diphosphate synthase: C3B44_07555.
* 2,3-Dihydroxybenzoate <=> Enterochelin. 6 ATP + 3 2,3-Dihydroxybenzoate + 3 L-Serine <=> Enterochelin + 6 AMP + 6 Diphosphate (R07644, EC 6.3.2.14). Catalysed by 2,3-dihydroxybenzoate---[aryl-carrier protein] ligase: entE (C3B44_01865).
* L-Valine <=> 3-Methyl-2-oxobutanoic acid. L-Valine + Pyruvate <=> 3-Methyl-2-oxobutanoic acid + L-Alanine (R01215, EC 2.6.1.66). Catalysed by alanine-synthesizing transaminase: C3B44_10740.
* 2-Oxoglutarate <=> Succinyl-CoA. 2-Oxoglutarate + CoA + NAD+ <=> Succinyl-CoA + CO2 + NADH + H+ (R08549, EC 1.2.1.105). Catalysed by dihydrolipoyl dehydrogenase: lpdA; multifunctional 2-oxoglutarate metabolism enzyme: kgd (C3B44_07065).
* L-Glutamate <=> N-Acetyl-L-glutamate. Acetyl-CoA + L-Glutamate <=> CoA + N-Acetyl-L-glutamate (R00259, EC 2.3.1.1). Catalysed by glutamate N-acetyltransferase / amino-acid N-acetyltransferase: C3B44_06095; N-acetylglutamate synthase: C3B44_10260.
* N-Acetyl-L-glutamate <=> N-Acetyl-L-glutamate 5-phosphate. ATP + N-Acetyl-L-glutamate <=> ADP + N-Acetyl-L-glutamate 5-phosphate (R02649, EC 2.7.2.8). Catalysed by acetylglutamate kinase: argB (C3B44_06090).
* Heme <=> Heme O. Heme + H2O + trans,trans-Farnesyl diphosphate <=> Heme O + Diphosphate (R07411, EC 2.5.1.141). Catalysed by heme o synthase: C3B44_05390.
* Heme O <=> Heme A. Heme O + H2O + 2 Acceptor <=> Heme A + 2 Reduced acceptor (R07412, EC 1.17.99.9). Catalysed by heme a synthase: C3B44_05400.
* 3-Phospho-D-glycerate <=> 3-Phospho-D-glyceroyl phosphate. ATP + 3-Phospho-D-glycerate <=> ADP + 3-Phospho-D-glyceroyl phosphate (R01512, EC 2.7.2.3). Catalysed by phosphoglycerate kinase: pgk (C3B44_05350).
